beta-Lactam resistance - Bacillus mycoides ATCC 6462
KEGG pathway bmyo01501
Organism: Bacillus mycoides ATCC 6462 (Prokaryotes > Bacteria > Bacilli > Bacillus)
Genes are placed on KEGG's reference pathway by orthology. The organism may not use every step.
Class: Human Diseases > Drug resistance: antimicrobial

Interactions and regulation (reference wiring, genes placed by orthology)
  blaZ/penPC inhibits beta-Lactam antibiotics.
  beta-Lactam antibiotics inhibits BG05_3523 [mrcA]/BG05_3712 [mrcA]/BG05_4342 [mrcA], BG05_4438 [pbp2A]/BG05_4814 [pbp2A] and BG05_4026 [abcA].
  beta-Lactam antibiotics indirectly activates BG05_2440 [oppA] group (BG05_2440 [oppA], BG05_2441 [oppA], BG05_2442 [oppA], BG05_294 [oppA], BG05_299 [oppA], BG05_3176 [oppA], BG05_3951 [oppA], BG05_4116 [oppA], BG05_4714 [oppA], BG05_4713 [oppB], BG05_4712 [oppC], BG05_4711 [oppD], BG05_4710 [oppF]).
  blm inhibits beta-Lactam antibiotics.

Genes
  BG05_3523: penicillin-binding, 1A family protein [K05366; EC 2.4.99.28, 3.4.16.4]
  BG05_3712: penicillin-binding, 1A family protein [K05366; EC 2.4.99.28, 3.4.16.4]
  BG05_4342: penicillin-binding, 1A family protein [K05366; EC 2.4.99.28, 3.4.16.4]
  BG05_4710: ABC transporter family protein [K10823]
  BG05_4438: penicillin-binding, 1A family protein [K12555; EC 2.4.99.28, 3.4.16.4]
  BG05_4814: penicillin-binding, 1A family protein [K12555; EC 2.4.99.28, 3.4.16.4]
  BG05_2440: bacterial extracellular solute-binding s, 5 Middle family protein [K15580]
  BG05_2441: bacterial extracellular solute-binding s, 5 Middle family protein [K15580]
  BG05_2442: bacterial extracellular solute-binding s, 5 Middle family protein [K15580]
  BG05_294: bacterial extracellular solute-binding s, 5 Middle family protein [K15580]
  BG05_299: bacterial extracellular solute-binding s, 5 Middle family protein [K15580]
  BG05_3176: bacterial extracellular solute-binding s, 5 Middle family protein [K15580]
  BG05_3951: bacterial extracellular solute-binding s, 5 Middle family protein [K15580]
  BG05_4116: bacterial extracellular solute-binding s, 5 Middle family protein [K15580]
  BG05_4714: bacterial extracellular solute-binding s, 5 Middle family protein [K15580]
  BG05_4713: binding--dependent transport system inner membrane component family protein [K15581]
  BG05_4712: binding--dependent transport system inner membrane component family protein [K15582]
  BG05_4711: hypothetical protein [K15583]
  blaZ (BG05_3403): beta-lactamase 3 [K17836; EC 3.5.2.6]
  penPC (BG05_3529): beta-lactamase 1 [K17836; EC 3.5.2.6]
  blaZ (BG05_4977): beta-lactamase 3 [K17836; EC 3.5.2.6]
  blm (BG05_2562): beta-lactamase 2 [K17837; EC 3.5.2.6]
  BG05_4026: ABC transporter family protein [K18104; EC 7.6.2.2]
